Leptolyngbya_sp.O-77 (paromita98/RECONSTRUCTION-OF-GENOME-SCALE-METABOLIC-MODEL): cobalamin salvage (eukaryotic)
Organism: an organism or community that the file does not name
4 reactions and 1 gene.

- ATP + Cob(I)yrinate diamide <-> Triphosphate + Adenosyl cobyrinate diamide in the cytosol. ATP:cob(I)yrinic acid-a,c-diamide Cobeta-adenosyltransferase (EC 2.5.1.17), encoded by NZ_AP017367_1_3957801_3957199.
- ATP + Cobinamide <-> Triphosphate + Adenosyl cobinamide in the cytosol. ATP:cobinamide Cobeta-adenosyltransferase (EC 2.5.1.17), encoded by NZ_AP017367_1_3957801_3957199.
- ATP + Cbl <-> Triphosphate + Calomide in the cytosol. ATP:cob(I)alamin Co-beta-adenosyltransferase (EC 2.5.1.17), encoded by NZ_AP017367_1_3957801_3957199.
- H2O + ATP + Cbl -> PPi + Phosphate + H+ + Calomide in the cytosol. cob(I)alamin adenosyltransferase (EC 2.5.1.17), encoded by NZ_AP017367_1_3957801_3957199.